filtered-Reactions.tbl (DriesClose/Validation-PaRMMoSaHN): gondoate biosynthesis (anaerobic)
Organism: an organism or community that the file does not name
18 reactions and 5 genes.

1. Octanoyl-[acyl-carrier protein]:malonyl-[acyl-carrier-protein] C-acyltransferase (decarboxylating), EC 2.3.1.179, 2.3.1.41
   H+ + Octanoyl-ACP + Malonyl-acyl-carrierprotein- → CO2 + 3-oxodecanoyl-acp + ACP  (cytosol)
   Genes: KMAKEL_15470 or KMAKEL_15480 or KMAKEL_19540 or KMAKEL_19550 or KMAKEL_19555

2. Tetradecanoyl-[acyl-carrier protein]:malonyl-[acyl-carrier-protein] C-acyltransferase (decarboxylating), EC 2.3.1.179, 2.3.1.41
   H+ + Myristoyl-ACP + Malonyl-acyl-carrierprotein- → CO2 + 3-oxohexadecanoyl-acp + ACP  (cytosol)
   Genes: KMAKEL_15470 or KMAKEL_15480 or KMAKEL_19540 or KMAKEL_19550 or KMAKEL_19555

3. dodecanoyl-[acyl-carrier-protein]:malonyl-[acyl-carrier-protein] C-acyltransferase (decarboxylating), EC 2.3.1.179, 2.3.1.41
   H+ + Dodecanoyl-ACP + Malonyl-acyl-carrierprotein- → CO2 + 3-oxotetradecanoyl-acp + ACP  (cytosol)
   Genes: KMAKEL_15470 or KMAKEL_15480 or KMAKEL_19540 or KMAKEL_19550 or KMAKEL_19555

4. butyryl-[acyl-carrier protein]:malonyl-[acyl-carrier-protein] C-acyltransferase (decarboxylating), EC 2.3.1.179, 2.3.1.41
   H+ + Butyryl-ACP + Malonyl-acyl-carrierprotein- → CO2 + 3-Oxohexanoyl-[acp] + ACP  (cytosol)
   Genes: KMAKEL_15470 or KMAKEL_15480 or KMAKEL_19540 or KMAKEL_19550 or KMAKEL_19555

5. Decanoyl-[acyl-carrier protein]:malonyl-[acyl-carrier-protein] C-acyltransferase (decarboxylating), EC 2.3.1.179, 2.3.1.41
   H+ + Decanoyl-ACP + Malonyl-acyl-carrierprotein- → CO2 + 3-oxododecanoyl-acp + ACP  (cytosol)
   Genes: KMAKEL_15470 or KMAKEL_15480 or KMAKEL_19540 or KMAKEL_19550 or KMAKEL_19555

6. hexanoyl-[acyl-carrier protein]:malonyl-[acyl-carrier-protein] C-acyltransferase (decarboxylating), EC 2.3.1.179, 2.3.1.41
   H+ + Hexanoyl-ACP + Malonyl-acyl-carrierprotein- → CO2 + 3-oxooctanoyl-acp + ACP  (cytosol)
   Genes: KMAKEL_15470 or KMAKEL_15480 or KMAKEL_19540 or KMAKEL_19550 or KMAKEL_19555

7. 3-oxoacyl-[acyl-carrier-protein] synthase (n-C12:1), EC 2.3.1.179, 2.3.1.41
   H+ + Malonyl-acyl-carrierprotein- + cis-dec-3-enoyl-[acyl-carrier protein] → CO2 + ACP + 3-oxo-cis-dodec-5-enoyl-[acyl-carrier protein]  (cytosol)
   Genes: KMAKEL_15480 or KMAKEL_19550 or KMAKEL_19555

8. 3-oxoacyl-[acyl-carrier-protein] synthase (n-C14:1), EC 2.3.1.179, 2.3.1.41
   H+ + Malonyl-acyl-carrierprotein- + cis-dodec-5-enoyl-[acyl-carrier protein] → CO2 + ACP + 3-oxo-cis-myristol-7-eoyl-[acyl-carrier protein]  (cytosol)
   Genes: KMAKEL_15480 or KMAKEL_19550 or KMAKEL_19555

9. 3-oxoacyl-[acyl-carrier-protein] synthase (n-C16:1), EC 2.3.1.179, 2.3.1.41
   H+ + Malonyl-acyl-carrierprotein- + Tetradecenoyl-ACP → CO2 + ACP + 3-oxo-cis-palm-9-eoyl-[acyl-carrier protein]  (cytosol)
   Genes: KMAKEL_15480 or KMAKEL_19550 or KMAKEL_19555

10. 3-oxoacyl-[acyl-carrier-protein] synthase (n-C18:0), EC 2.3.1.179, 2.3.1.41
   H+ + Malonyl-acyl-carrierprotein- + Palmitoyl-ACP → CO2 + ACP + 3-Oxooctadecanoyl-[acyl-carrier protein]  (cytosol)
   Genes: KMAKEL_15480 or KMAKEL_19550 or KMAKEL_19555

11. 3-oxoacyl-[acyl-carrier-protein] synthase (n-C18:1), EC 2.3.1.179, 2.3.1.41
   H+ + Malonyl-acyl-carrierprotein- + Hexadecenoyl-ACP → CO2 + ACP + 3-oxo-cis-vacc-11-enoyl-[acyl-carrier protein]  (cytosol)
   Genes: KMAKEL_15480 or KMAKEL_19550 or KMAKEL_19555

12. b-ketoacyl synthetase (Iso-C14:0), EC 2.3.1.179, 2.3.1.41
   12 H+ + 8 NADPH + 4 Malonyl-acyl-carrierprotein- + Iso-C6:0 ACP → 4 CO2 + 4 H2O + 8 NADP + 4 ACP + Iso-C14:0 ACP  (cytosol)
   Genes: KMAKEL_15480 or KMAKEL_19550 or KMAKEL_19555

13. b-ketoacyl synthetase (Iso-C15:0), EC 2.3.1.179, 2.3.1.41
   12 H+ + 8 NADPH + 4 Malonyl-acyl-carrierprotein- + Iso-C7:0 ACP → 4 CO2 + 4 H2O + 8 NADP + 4 ACP + iso-C15:0 ACP  (cytosol)
   Genes: KMAKEL_15480 or KMAKEL_19550 or KMAKEL_19555

14. b-ketoacyl synthetase (C15:0), EC 2.3.1.179, 2.3.1.41
   15 H+ + 10 NADPH + 5 Malonyl-acyl-carrierprotein- + Fatty Acid (n-C5:0 ACP) → 5 CO2 + 5 H2O + 10 NADP + 5 ACP + pentadecanoyl-ACP (n-C15:0ACP)  (cytosol)
   Genes: KMAKEL_15480 or KMAKEL_19550 or KMAKEL_19555

15. b-ketoacyl synthetase (Iso-C16:0), EC 2.3.1.179, 2.3.1.41
   15 H+ + 10 NADPH + 5 Malonyl-acyl-carrierprotein- + Iso-C6:0 ACP → 5 CO2 + 5 H2O + 10 NADP + 5 ACP + Iso-C16:0 ACP  (cytosol)
   Genes: KMAKEL_15480 or KMAKEL_19550 or KMAKEL_19555

16. b-ketoacyl synthetase (C17:0), EC 2.3.1.179, 2.3.1.41
   18 H+ + 12 NADPH + 6 Malonyl-acyl-carrierprotein- + Fatty Acid (n-C5:0 ACP) → 6 CO2 + 6 H2O + 12 NADP + 6 ACP + heptadecanoyl-ACP (n-C17:0ACP)  (cytosol)
   Genes: KMAKEL_15480 or KMAKEL_19550 or KMAKEL_19555

17. MALONYL-ACPDECARBOX-RXN, EC 2.3.1.179, 2.3.1.41
   H+ + Malonyl-acyl-carrierprotein- → CO2 + Acetyl-ACP  (cytosol)
   Genes: KMAKEL_15480 or KMAKEL_19550 or KMAKEL_19555

18. Acyl-[acyl-carrier-protein]:malonyl-[acyl-carrier-protein] C-acyltransferase (decarboxylating), EC 2.3.1.179, 2.3.1.41
   H+ + Malonyl-acyl-carrierprotein- + Acetyl-ACP → CO2 + Acetoacetyl-ACP + ACP  (cytosol)
   Genes: KMAKEL_15470 or KMAKEL_15480 or KMAKEL_19540 or KMAKEL_19550 or KMAKEL_19555

Genes: KMAKEL_15470, KMAKEL_15480, KMAKEL_19540, KMAKEL_19550, KMAKEL_19555